One subsystem of BL (cumbof/muODE), a genome-scale metabolic model of an organism or community that the file does not name: 6 reactions and 4 genes.

- ATP + Nicotinamide ribonucleotide <-> PPi + NAD in the cytosol. ATP:nicotinamide-nucleotide adenylyltransferase (EC 2.7.7.18), encoded by CP001095_1_1905. KEGG R00137; MetaNetX MNXR95841.
- Iminoaspartate + Glycerone-phosphate -> 2 H2O + Phosphate + Quinolinate in the cytosol. glycerone phosphate:iminosuccinate alkyltransferase (cyclizing) (EC 2.5.1.72), encoded by CP001095_1_910. KEGG R04292; MetaNetX MNXR103400.
- H+ + PRPP + Quinolinate -> PPi + CO2 + Nicotinate ribonucleotide in the cytosol. Nicotinate-nucleotide:pyrophosphate phosphoribosyltransferase (carboxylating) (EC 2.4.2.19), encoded by CP001095_1_912. KEGG R03348; MetaNetX MNXR101980.
- ATP + Nicotinate ribonucleotide <-> PPi + Deamido-NAD in the cytosol. ATP:nicotinamide-nucleotide adenylyltransferase (EC 2.7.7.18), encoded by CP001095_1_1905. KEGG R03005; MetaNetX MNXR101978.
- ATP + NH3 + Deamido-NAD -> PPi + 2 H+ + NAD + AMP in the cytosol. deamido-NAD+:ammonia ligase (AMP-forming) (EC 6.3.5.1), encoded by CP001095_1_1772. KEGG R00189; MetaNetX MNXR101897.
- H2O + ATP + L-Glutamine + Deamido-NAD -> PPi + 2 H+ + NAD + AMP + L-Glutamate in the cytosol. Deamido-NAD+:L-glutamine amido-ligase (AMP-forming) (EC 6.3.5.1), encoded by CP001095_1_1772. KEGG R00257; MetaNetX MNXR97678.

Genes: CP001095_1_1905, CP001095_1_1772, CP001095_1_912, CP001095_1_910

Subsystem: NAD de novo biosynthesis III